tRNA Charging in an organism or community that the file does not name
Subsystem of 128 (SBRG/bigg_models), a genome-scale metabolic model of an organism or community that the file does not name. It holds 22 reactions and 24 genes.

reaction | equation | compartment | EC | gene rule | PMID
Alanyl-tRNA synthetase | tRNA(Ala) + ATP + L-Alanine -> L-Alanyl-tRNA(Ala) + Diphosphate + AMP | cytosol | 6.1.1.7 | ECDH10B_2865 | -
Arginyl-tRNA synthetase | ATP + L-Arginine + tRNA(Arg) -> L-Arginyl-tRNA(Arg) + AMP + Diphosphate | cytosol | 6.1.1.19 | ECDH10B_2017 | -
Asparaginyl-tRNA synthetase | tRNA(Asn) + ATP + L-Asparagine -> Diphosphate + L-Asparaginyl-tRNA(Asn) + AMP | cytosol | 6.1.1.22 | ECDH10B_1000 | -
Aspartyl-tRNA synthetase | tRNA(Asp) + L-Aspartate + ATP -> Diphosphate + AMP + L-Aspartyl-tRNA(Asp) | cytosol | 6.1.1.12, 6.1.1.23 | ECDH10B_2007 | -
Cysteinyl-tRNA synthetase | tRNA(Cys) + ATP + L-Cysteine -> Diphosphate + L-Cysteinyl-tRNA(Cys) + AMP | cytosol | 6.1.1.15, 6.1.1.16 | ECDH10B_0482 | -
Glutaminyl-tRNA synthetase | L-Glutamine + ATP + tRNA(Gln) -> Diphosphate + AMP + L-Glutaminyl-tRNA(Gln) | cytosol | 6.1.1.18 | ECDH10B_0745 | -
Glycyl-tRNA synthetase | tRNA(Gly) + Glycine + ATP -> Diphosphate + Glycyl-tRNA(Gly) + AMP | cytosol | 6.1.1.14 | ECDH10B_3739 and glyQ | -
Histidyl-tRNA synthetase | L-Histidine + ATP + tRNA(His) -> Diphosphate + AMP + L-Histidyl-tRNA(His) | cytosol | 6.1.1.21 | ECDH10B_2680 | -
Isoleucyl-tRNA synthetase | tRNA(Ile) + L-Isoleucine + ATP -> Diphosphate + L-Isoleucyl-tRNA(Ile) + AMP | cytosol | 6.1.1.5 | ECDH10B_0027 | -
Leucyl-tRNA synthetase | L-Leucine + tRNA(Leu) + ATP -> Diphosphate + L-Leucyl-tRNA(Leu) + AMP | cytosol | 6.1.1.4 | ECDH10B_0603 ECDH10B_0711 | -
Lysyl-tRNA synthetase | tRNA(Lys) + ATP + L-Lysine -> Diphosphate + AMP + L-Lysine-tRNA (Lys) | cytosol | 6.1.1.6 | ECDH10B_3064 or ECDH10B_3064 | -
Methionyl-tRNA synthetase | tRNA(Met) + L-Methionine + ATP -> Diphosphate + L-Methionyl-tRNA (Met) + AMP | cytosol | 6.1.1.10 | ECDH10B_2267 | -
Methionyl-tRNA formyltransferase | 10-Formyltetrahydrofolate + L-Methionyl-tRNA (Met) -> H+ + N-Formylmethionyl-tRNA + 5,6,7,8-Tetrahydrofolate | cytosol | 2.1.2.9 | ECDH10B_3462 | -
Phenylalanyl-tRNA synthetase | tRNA(Phe) + L-Phenylalanine + ATP -> L-Phenylalanyl-tRNA(Phe) + AMP + Diphosphate | cytosol | 6.1.1.20 | ECDH10B_1849 and ECDH10B_1850 | -
Prolyl-tRNA synthetase | L-Proline + tRNA(Pro) + ATP -> Diphosphate + AMP + L-Prolyl-tRNA(Pro) | cytosol | 6.1.1.15 | ECDH10B_0175 | -
Seryl-tRNA synthetase | L-Serine + tRNA(Ser) + ATP -> Diphosphate + AMP + L-Seryl-tRNA(Ser) | cytosol | 6.1.1.11 | ECDH10B_0963 | -
Seryl-tRNA synthetase (selenocystein) | L-Serine + tRNA(SeCys) + ATP -> Diphosphate + L-Seryl-tRNA(Sec) + AMP | cytosol | 6.1.1.11 | ECDH10B_0963 | -
Selenocysteine synthase | L-Seryl-tRNA(Sec) + Selenophosphate -> L-Selenocysteinyl-tRNA(Sec) + Phosphate + H+ | cytosol | 2.9.1.1 | selA | -
Threonyl-tRNA synthetase | ATP + tRNA(Thr) + L-Threonine -> L-Threonyl-tRNA(Thr) + Diphosphate + AMP | cytosol | 6.1.1.3 | ECDH10B_1855 | -
Tryptophanyl-tRNA synthetase | tRNA(Trp) + L-Tryptophan + ATP -> L-Tryptophanyl-tRNA(Trp) + Diphosphate + AMP | cytosol | 6.1.1.2 | ECDH10B_3559 | -
Tyrosyl-tRNA synthetase | tRNA(Tyr) + ATP + L-Tyrosine -> Diphosphate + L-Tyrosyl-tRNA(Tyr) + AMP | cytosol | 6.1.1.1 | ECDH10B_1771 | -
Valyl-tRNA synthetase | L-Valine + tRNA(Val) + ATP -> L-Valyl-tRNA(Val) + AMP + Diphosphate | cytosol | 6.1.1.9 | ECDH10B_4451 | -

Genes: ECDH10B_2865, ECDH10B_2017, ECDH10B_1000, ECDH10B_2007, ECDH10B_0482, ECDH10B_3462, ECDH10B_0745, ECDH10B_3739, glyQ, ECDH10B_2680, ECDH10B_0027, ECDH10B_0603, ECDH10B_0711, ECDH10B_3064, ECDH10B_2267, ECDH10B_1849, ECDH10B_1850, ECDH10B_0175, selA, ECDH10B_0963, ECDH10B_1855, ECDH10B_3559, ECDH10B_1771, ECDH10B_4451